De Novo Triacylglycerol Biosynthesis TG(18:3(9Z,12Z,15Z)/14:1(9Z)/22:6(4Z,7Z,10Z,13Z,16Z,19Z)) (SMP0025668, PW026543)

Organism: Homo sapiens
Category: Metabolic

Summary:
A triglyceride (TG, triacylglycerol, TAG, or triacylglyceride) is an ester derived from glycerol and three fatty acids. Triglycerides are the main constituents of body fat in humans and other animals, as well as vegetable fat. They are also present in the blood to enable the bidirectional transference of adipose fat and blood glucose from the liver, and are a major component of human skin oils. (Wikipedia) De novo biosynthesis of triglycerides is also known as the phosphatidic acid pathway, and it is mainly associated with the liver and adipose tissue. All membrane-localized enzymes are coloured dark green in the image. First, dihydroxyacetone phosphate (or glycerone phosphate) from glycolysis is used by the cytosolic enzyme glycerol-3-phosphate dehydrogenase [NAD(+)] to synthesize sn-glycerol 3-phosphate. Second, the mitochondrial outer membrane enzyme glycerol-3-phosphate acyltransferase esterifies an acyl-group to the sn-1 position of sn-glycerol 3-phosphate to form 1-acyl-sn-glycerol 3-phosphate (lysophosphatidic acid or LPA). The next three steps are localized to the endoplasmic reticulum membrane. The enzyme 1-acyl-sn-glycerol-3-phosphate acyltransferase converts LPA into phosphatidic acid (1,2-diacyl-sn-glycerol 3-phosphate) by esterifying an acyl-group to the sn-2 position of the glycerol backbone. Next, magnesium-dependent phosphatidate phosphatase catalyzes the conversion of phosphatidic acid into diacylglycerol. Last, the enzyme diacylglycerol O-acyltransferase synthesizes triacylglycerol from diacylglycerol and a fatty acyl-CoA.

Reactions and transport:
1. NADH + Dihydroxyacetone phosphate + Hydrogen Ion => NAD + Glycerol 3-phosphate; enzyme: Glycerol-3-phosphate dehydrogenase [NAD(+)], cytoplasmic (GPD1)
2. alpha-Linolenoyl-CoA + Glycerol 3-phosphate => Coenzyme A + LPA(18:3(9Z,12Z,15Z)/0:0); enzyme: Glycerol-3-phosphate acyltransferase 1, mitochondrial (GPAM)
3. Myristoleoyl-CoA + LPA(18:3(9Z,12Z,15Z)/0:0) => Coenzyme A + PA(18:3(9Z,12Z,15Z)/14:1(9Z)); enzyme: 1-acyl-sn-glycerol-3-phosphate acyltransferase alpha (AGPAT1)
4. Water + PA(18:3(9Z,12Z,15Z)/14:1(9Z)) => DG(18:3(9Z,12Z,15Z)/14:1(9Z)/0:0) + Phosphate; enzyme: Phosphatidate phosphatase LPIN1 (LPIN1)
5. Docosahexaenoyl-CoA + DG(18:3(9Z,12Z,15Z)/14:1(9Z)/0:0) => Coenzyme A + TG(18:3(9Z,12Z,15Z)/14:1(9Z)/22:6(4Z,7Z,10Z,13Z,16Z,19Z)); enzyme: Diacylglycerol O-acyltransferase 1 (DGAT1)

Linked pathways:
Glycolysis via Dihydroxyacetone phosphate

Proteins:
Glycerol-3-phosphate acyltransferase 1, mitochondrial (GPAM, Q9HCL2); Glycerol-3-phosphate dehydrogenase [NAD(+)], cytoplasmic (GPD1, P21695); 1-acyl-sn-glycerol-3-phosphate acyltransferase alpha (AGPAT1, Q99943); Diacylglycerol O-acyltransferase 1 (DGAT1, O75907); Phosphatidate phosphatase LPIN1 (LPIN1, Q14693)

Metabolites:
Coenzyme A; DG(18:3(9Z,12Z,15Z)/14:1(9Z)/0:0); Dihydroxyacetone phosphate; Docosahexaenoyl-CoA; Glycerol 3-phosphate; Hydrogen Ion; LPA(18:3(9Z,12Z,15Z)/0:0); Myristoleoyl-CoA; NAD; NADH; PA(18:3(9Z,12Z,15Z)/14:1(9Z)); Phosphate; TG(18:3(9Z,12Z,15Z)/14:1(9Z)/22:6(4Z,7Z,10Z,13Z,16Z,19Z)); Water; alpha-Linolenoyl-CoA

References:
PMID 18238778, PMID 21873652, PMID 16214399, PMID 8944226, PMID 24549054, PMID 7772607, PMID 14702039, PMID 17974005